One subsystem of ecModel (Yeast-Species-GEMs, ec_yHMPu5000034710_Kluyveromyces_dobzhanskii_GEM), a genome-scale metabolic model of an organism that the file does not name: 10 reactions and 10 genes.

- FMN + H2O -> phosphate + riboflavin in the extracellular. acid phosphatase (secreted) (EC 3.1.3.2), encoded by A0A0A8L431_9SACH or A0A0A8L1G5_9SACH or A0A0A8LE06_9SACH.
- ATP + FMN + H+ -> diphosphate + FAD in the cytoplasm. FMN adenylyltransferase (EC 2.7.7.2), encoded by A0A0A8L346_9SACH.
- GTP + 3 H2O -> 2,5-diamino-4-hydroxy-6-(5-phosphoribosylamino)pyrimidine + diphosphate + formate + 2 H+ in the cytoplasm. GTP cyclohydrolase II (EC 3.5.4.25), encoded by A0A0A8L366_9SACH.
- 2,5-diamino-4-hydroxy-6-(5-phosphoribosylamino)pyrimidine + H+ + NADPH -> 2,5-diamino-6-(5-phosphono)ribitylamino-4(3H)-pyrimidinone + NADP(+) in the cytoplasm. 2,5-diamino-6-ribosylamino-4(3H)-pyrimidinone 5'-phosphate reductase (NADPH) (EC 1.1.1.302), encoded by A0A0A8LDF4_9SACH.
- 2,5-diamino-6-(5-phosphono)ribitylamino-4(3H)-pyrimidinone + H+ + H2O -> 5-amino-6-(5-phosphoribitylamino)uracil + ammonium in the cytoplasm. 2,5-diamino-6-ribitylamino-4(3H)-pyrimidinone 5'-phosphate deaminase (EC 3.5.4.26, 5.4.99.28), encoded by A0A0A8LDP0_9SACH.
- 2 H2O + TDP -> H+ + 2 phosphate + thiamine in the extracellular. thiamin diphosphatase (EC 3.1.3.2), encoded by A0A0A8L431_9SACH or A0A0A8L1G5_9SACH or A0A0A8LE06_9SACH.
- H2O + TMP -> phosphate + thiamine in the extracellular. thiamin phosphatase (EC 3.1.3.2), encoded by A0A0A8L431_9SACH or A0A0A8L1G5_9SACH or A0A0A8LE06_9SACH.
- D-ribulose 5-phosphate + 3.9683e-05 prot_A0A0A8L0J2 -> 2-hydroxy-3-oxobutyl phosphate + formate + H+ in the cytoplasm. 3,4-dihydroxy-2-butanone-4-phosphate synthase (No1), encoded by A0A0A8L0J2_9SACH.
- 2-hydroxy-3-oxobutyl phosphate + 5-amino-6-(D-ribitylamino)uracil + 0.003655 prot_A0A0A8L7M1 -> 6,7-dimethyl-8-(1-D-ribityl)lumazine + 2 H2O + phosphate in the cytoplasm. riboflavin synthase (No1), encoded by A0A0A8L7M1_9SACH.
- 2 6,7-dimethyl-8-(1-D-ribityl)lumazine -> 5-amino-6-(D-ribitylamino)uracil + riboflavin in the cytoplasm. riboflavin synthase (EC 2.5.1.9), encoded by A0A0A8L6S4_9SACH.

Subsystem: Riboflavin metabolism